A KEGG organism pathway
Organism: Algimonas porphyrae (Prokaryotes > Bacteria > Alphaproteobacteria > Algimonas)
Derived from the reference map by orthology, which does not show that the pathway is active here.
Only part of this genome's gene assignments is listed here. (part 1 of 4)

## Reaction sequence 1 (genes listed for only part of it)
1) Palmitoyl-CoA <=> trans-Hexadec-2-enoyl-CoA. Palmitoyl-CoA + FAD <=> trans-Hexadec-2-enoyl-CoA + FADH2 (R01279, EC 1.3.8.7). Catalysed by acyl-CoA dehydrogenase: AB6B39_12980.
2) trans-Hexadec-2-enoyl-CoA <=> (S)-3-Hydroxyhexadecanoyl-CoA. (S)-3-Hydroxyhexadecanoyl-CoA <=> trans-Hexadec-2-enoyl-CoA + H2O (R04738, EC 4.2.1.17). Catalysed by enoyl-CoA hydratase: AB6B39_15385.
3) (S)-3-Hydroxyhexadecanoyl-CoA <=> 3-Oxopalmitoyl-CoA. Reaction R04737.
4) 3-Oxopalmitoyl-CoA <=> Tetradecanoyl-CoA + Acetyl-CoA. Reaction R03991.
5) Tetradecanoyl-CoA <=> trans-Tetradec-2-enoyl-CoA. Tetradecanoyl-CoA + FAD <=> trans-Tetradec-2-enoyl-CoA + FADH2 (R03990, EC 1.3.8.7). Catalysed by acyl-CoA dehydrogenase: AB6B39_12980.
6) trans-Tetradec-2-enoyl-CoA <=> (S)-3-Hydroxytetradecanoyl-CoA. (S)-3-Hydroxytetradecanoyl-CoA <=> trans-Tetradec-2-enoyl-CoA + H2O (R04740, EC 4.2.1.17). Catalysed by enoyl-CoA hydratase: AB6B39_15385.
7) (S)-3-Hydroxytetradecanoyl-CoA <=> 3-Oxotetradecanoyl-CoA. Reaction R04739.
8) 3-Oxotetradecanoyl-CoA <=> Lauroyl-CoA + Acetyl-CoA. Reaction R03858.
9) Lauroyl-CoA <=> 2-trans-Dodecenoyl-CoA. Lauroyl-CoA + FAD <=> 2-trans-Dodecenoyl-CoA + FADH2 (R03857, EC 1.3.8.7). Catalysed by acyl-CoA dehydrogenase: AB6B39_12980.
10) 2-trans-Dodecenoyl-CoA <=> (S)-3-Hydroxydodecanoyl-CoA. (S)-3-Hydroxydodecanoyl-CoA <=> 2-trans-Dodecenoyl-CoA + H2O (R04170, EC 4.2.1.17). Catalysed by enoyl-CoA hydratase: AB6B39_15385.
11) (S)-3-Hydroxydodecanoyl-CoA <=> 3-Oxododecanoyl-CoA. Reaction R04741.
12) 3-Oxododecanoyl-CoA <=> Decanoyl-CoA + Acetyl-CoA. Reaction R04742.
13) Decanoyl-CoA <=> trans-Dec-2-enoyl-CoA. Decanoyl-CoA + FAD <=> trans-Dec-2-enoyl-CoA + FADH2 (R04754, EC 1.3.8.7). Catalysed by acyl-CoA dehydrogenase: AB6B39_12980.
14) trans-Dec-2-enoyl-CoA <=> (S)-Hydroxydecanoyl-CoA. (S)-Hydroxydecanoyl-CoA <=> trans-Dec-2-enoyl-CoA + H2O (R04744, EC 4.2.1.17). Catalysed by enoyl-CoA hydratase: AB6B39_15385.
15) (S)-Hydroxydecanoyl-CoA <=> 3-Oxodecanoyl-CoA. Reaction R04743.
16) 3-Oxodecanoyl-CoA <=> Octanoyl-CoA + Acetyl-CoA. Reaction R03778.
17) Octanoyl-CoA <=> trans-Oct-2-enoyl-CoA. Octanoyl-CoA + FAD <=> trans-Oct-2-enoyl-CoA + FADH2 (R03777, EC 1.3.8.7). Catalysed by acyl-CoA dehydrogenase: AB6B39_12980.
18) trans-Oct-2-enoyl-CoA <=> (S)-3-Hydroxyoctanoyl-CoA. (S)-3-Hydroxyoctanoyl-CoA <=> trans-Oct-2-enoyl-CoA + H2O (R04746, EC 4.2.1.17). Catalysed by enoyl-CoA hydratase: AB6B39_15385.
19) (S)-3-Hydroxyoctanoyl-CoA <=> 3-Oxooctanoyl-CoA. Reaction R04745.
20) 3-Oxooctanoyl-CoA <=> Hexanoyl-CoA + Acetyl-CoA. Reaction R04747.
21) Hexanoyl-CoA <=> trans-Hex-2-enoyl-CoA. Hexanoyl-CoA + FAD <=> trans-Hex-2-enoyl-CoA + FADH2 (R04751, EC 1.3.8.7). Catalysed by acyl-CoA dehydrogenase: AB6B39_12980.
22) trans-Hex-2-enoyl-CoA <=> (S)-Hydroxyhexanoyl-CoA. (S)-Hydroxyhexanoyl-CoA <=> trans-Hex-2-enoyl-CoA + H2O (R04749, EC 4.2.1.17). Catalysed by enoyl-CoA hydratase: AB6B39_15385.
23) (S)-Hydroxyhexanoyl-CoA <=> 3-Oxohexanoyl-CoA. Reaction R04748.
24) 3-Oxohexanoyl-CoA <=> Butanoyl-CoA + Acetyl-CoA. Acetyl-CoA + Butanoyl-CoA <=> CoA + 3-Oxohexanoyl-CoA (R01177, EC 2.3.1.9). Catalysed by acetyl-CoA C-acetyltransferase: AB6B39_15310.
25) Butanoyl-CoA <=> Crotonoyl-CoA. Butanoyl-CoA + FAD <=> FADH2 + Crotonoyl-CoA (R01175, EC 1.3.8.7). Catalysed by acyl-CoA dehydrogenase: AB6B39_12980.
26) Crotonoyl-CoA <=> (S)-3-Hydroxybutanoyl-CoA. (S)-3-Hydroxybutanoyl-CoA <=> Crotonoyl-CoA + H2O (R03026, EC 4.2.1.17). Catalysed by enoyl-CoA hydratase: AB6B39_15385.
27) (S)-3-Hydroxybutanoyl-CoA <=> Acetoacetyl-CoA. Reaction R01975.
28) Acetoacetyl-CoA <=> Acetyl-CoA. 2 Acetyl-CoA <=> CoA + Acetoacetyl-CoA (R00238, EC 2.3.1.9). Catalysed by acetyl-CoA C-acetyltransferase: AB6B39_15310.

## Reaction sequence 2 (genes listed for only part of it)
1) Acetyl-[acyl-carrier protein] + Malonyl-[acyl-carrier protein] <=> Acetoacetyl-[acp]. Acetyl-[acyl-carrier protein] + Malonyl-[acyl-carrier protein] <=> Acetoacetyl-[acp] + CO2 + Acyl-carrier protein (R04355, EC 2.3.1.179, 2.3.1.41). Catalysed by 3-oxoacyl-[acyl-carrier-protein] synthase I: fabB (AB6B39_13610); 3-oxoacyl-[acyl-carrier-protein] synthase II: fabF (AB6B39_12095).
2) Acetoacetyl-[acp] <=> (3R)-3-Hydroxybutanoyl-[acyl-carrier protein]. Reaction R04533.
3) (3R)-3-Hydroxybutanoyl-[acyl-carrier protein] <=> But-2-enoyl-[acyl-carrier protein]. (3R)-3-Hydroxybutanoyl-[acyl-carrier protein] <=> But-2-enoyl-[acyl-carrier protein] + H2O (R04428, EC 4.2.1.59). Catalysed by 3-hydroxyacyl-[acyl-carrier protein] dehydratase / trans-2-decenoyl-[acyl-carrier protein] isomerase: fabA (AB6B39_13605); 3-hydroxyacyl-[acyl-carrier-protein] dehydratase: fabZ (AB6B39_10195).
4) But-2-enoyl-[acyl-carrier protein] <=> Butyryl-[acp]. Reaction R04429 or R04430.
5) Butyryl-[acp] + Malonyl-[acyl-carrier protein] <=> 3-Oxohexanoyl-[acp]. Butyryl-[acp] + Malonyl-[acyl-carrier protein] <=> 3-Oxohexanoyl-[acp] + CO2 + Acyl-carrier protein (R04952, EC 2.3.1.179, 2.3.1.41). Catalysed by 3-oxoacyl-[acyl-carrier-protein] synthase I: fabB; 3-oxoacyl-[acyl-carrier-protein] synthase II: fabF.
6) 3-Oxohexanoyl-[acp] <=> (3R)-3-Hydroxyhexanoyl-[acyl-carrier protein]. Reaction R04953.
7) (3R)-3-Hydroxyhexanoyl-[acyl-carrier protein] <=> trans-Hex-2-enoyl-[acp]. (3R)-3-Hydroxyhexanoyl-[acyl-carrier protein] <=> trans-Hex-2-enoyl-[acp] + H2O (R04954, EC 4.2.1.59). Catalysed by 3-hydroxyacyl-[acyl-carrier protein] dehydratase / trans-2-decenoyl-[acyl-carrier protein] isomerase: fabA; 3-hydroxyacyl-[acyl-carrier-protein] dehydratase: fabZ.
8) trans-Hex-2-enoyl-[acp] <=> Hexanoyl-[acp]. Reaction R04955 or R04956.
9) Hexanoyl-[acp] + Malonyl-[acyl-carrier protein] <=> 3-Oxooctanoyl-[acp]. Hexanoyl-[acp] + Malonyl-[acyl-carrier protein] <=> 3-Oxooctanoyl-[acp] + CO2 + Acyl-carrier protein (R04957, EC 2.3.1.179, 2.3.1.41). Catalysed by 3-oxoacyl-[acyl-carrier-protein] synthase I: fabB; 3-oxoacyl-[acyl-carrier-protein] synthase II: fabF.
10) 3-Oxooctanoyl-[acp] <=> (3R)-3-Hydroxyoctanoyl-[acyl-carrier protein]. Reaction R04536.
11) (3R)-3-Hydroxyoctanoyl-[acyl-carrier protein] <=> trans-Oct-2-enoyl-[acp]. (3R)-3-Hydroxyoctanoyl-[acyl-carrier protein] <=> trans-Oct-2-enoyl-[acp] + H2O (R04537, EC 4.2.1.59). Catalysed by 3-hydroxyacyl-[acyl-carrier protein] dehydratase / trans-2-decenoyl-[acyl-carrier protein] isomerase: fabA; 3-hydroxyacyl-[acyl-carrier-protein] dehydratase: fabZ.
12) trans-Oct-2-enoyl-[acp] <=> Octanoyl-[acp]. Reaction R04958 or R04959.
13) Octanoyl-[acp] + Malonyl-[acyl-carrier protein] <=> 3-Oxodecanoyl-[acp]. Octanoyl-[acp] + Malonyl-[acyl-carrier protein] <=> 3-Oxodecanoyl-[acp] + CO2 + Acyl-carrier protein (R04960, EC 2.3.1.179, 2.3.1.41). Catalysed by 3-oxoacyl-[acyl-carrier-protein] synthase I: fabB; 3-oxoacyl-[acyl-carrier-protein] synthase II: fabF.
14) 3-Oxodecanoyl-[acp] <=> (3R)-3-Hydroxydecanoyl-[acyl-carrier protein]. Reaction R04534.
15) (3R)-3-Hydroxydecanoyl-[acyl-carrier protein] <=> trans-Dec-2-enoyl-[acp]. (3R)-3-Hydroxydecanoyl-[acyl-carrier protein] <=> trans-Dec-2-enoyl-[acp] + H2O (R04535, EC 4.2.1.59). Catalysed by 3-hydroxyacyl-[acyl-carrier protein] dehydratase / trans-2-decenoyl-[acyl-carrier protein] isomerase: fabA; 3-hydroxyacyl-[acyl-carrier-protein] dehydratase: fabZ.
16) trans-Dec-2-enoyl-[acp] <=> Decanoyl-[acp]. Reaction R04961 or R04962.
17) Decanoyl-[acp] + Malonyl-[acyl-carrier protein] <=> 3-Oxododecanoyl-[acp]. Decanoyl-[acp] + Malonyl-[acyl-carrier protein] <=> 3-Oxododecanoyl-[acp] + CO2 + Acyl-carrier protein (R04963, EC 2.3.1.179, 2.3.1.41). Catalysed by 3-oxoacyl-[acyl-carrier-protein] synthase I: fabB; 3-oxoacyl-[acyl-carrier-protein] synthase II: fabF.
18) 3-Oxododecanoyl-[acp] <=> (3R)-3-Hydroxydodecanoyl-[acyl-carrier protein]. Reaction R04964.
19) (3R)-3-Hydroxydodecanoyl-[acyl-carrier protein] <=> trans-Dodec-2-enoyl-[acp]. (3R)-3-Hydroxydodecanoyl-[acyl-carrier protein] <=> trans-Dodec-2-enoyl-[acp] + H2O (R04965, EC 4.2.1.59). Catalysed by 3-hydroxyacyl-[acyl-carrier protein] dehydratase / trans-2-decenoyl-[acyl-carrier protein] isomerase: fabA; 3-hydroxyacyl-[acyl-carrier-protein] dehydratase: fabZ.
20) trans-Dodec-2-enoyl-[acp] <=> Dodecanoyl-[acyl-carrier protein]. Reaction R04724 or R04725.
21) Dodecanoyl-[acyl-carrier protein] + Malonyl-[acyl-carrier protein] <=> 3-Oxotetradecanoyl-[acp]. Dodecanoyl-[acyl-carrier protein] + Malonyl-[acyl-carrier protein] <=> 3-Oxotetradecanoyl-[acp] + CO2 + Acyl-carrier protein (R04726, EC 2.3.1.179, 2.3.1.41). Catalysed by 3-oxoacyl-[acyl-carrier-protein] synthase I: fabB; 3-oxoacyl-[acyl-carrier-protein] synthase II: fabF.
22) 3-Oxotetradecanoyl-[acp] <=> (3R)-3-Hydroxytetradecanoyl-[acyl-carrier protein]. Reaction R04566.
23) (3R)-3-Hydroxytetradecanoyl-[acyl-carrier protein] <=> trans-Tetradec-2-enoyl-[acp]. (3R)-3-Hydroxytetradecanoyl-[acyl-carrier protein] <=> trans-Tetradec-2-enoyl-[acp] + H2O (R04568, EC 4.2.1.59). Catalysed by 3-hydroxyacyl-[acyl-carrier protein] dehydratase / trans-2-decenoyl-[acyl-carrier protein] isomerase: fabA; 3-hydroxyacyl-[acyl-carrier-protein] dehydratase: fabZ.
24) trans-Tetradec-2-enoyl-[acp] <=> Tetradecanoyl-[acp]. Reaction R04966 or R04967.
25) Tetradecanoyl-[acp] + Malonyl-[acyl-carrier protein] <=> 3-Oxohexadecanoyl-[acp]. Tetradecanoyl-[acp] + Malonyl-[acyl-carrier protein] <=> 3-Oxohexadecanoyl-[acp] + CO2 + Acyl-carrier protein (R04968, EC 2.3.1.179, 2.3.1.41). Catalysed by 3-oxoacyl-[acyl-carrier-protein] synthase I: fabB; 3-oxoacyl-[acyl-carrier-protein] synthase II: fabF.
26) 3-Oxohexadecanoyl-[acp] <=> (3R)-3-Hydroxypalmitoyl-[acyl-carrier protein]. Reaction R04543.
27) (3R)-3-Hydroxypalmitoyl-[acyl-carrier protein] <=> trans-Hexadec-2-enoyl-[acp]. (3R)-3-Hydroxypalmitoyl-[acyl-carrier protein] <=> trans-Hexadec-2-enoyl-[acp] + H2O (R04544, EC 4.2.1.59). Catalysed by 3-hydroxyacyl-[acyl-carrier protein] dehydratase / trans-2-decenoyl-[acyl-carrier protein] isomerase: fabA; 3-hydroxyacyl-[acyl-carrier-protein] dehydratase: fabZ.
28) trans-Hexadec-2-enoyl-[acp] <=> Hexadecanoyl-[acp]. Reaction R04969 or R04970.

## Reaction sequence 3
1) Pyruvate <=> (S)-2-Acetolactate. (S)-2-Acetolactate + CO2 <=> 2 Pyruvate (R00226, EC 2.2.1.6). Catalysed by acetolactate synthase I/II/III large subunit: ilvG (AB6B39_14875); acetolactate synthase II small subunit: AB6B39_14885.
2) (S)-2-Acetolactate <=> 3-Hydroxy-3-methyl-2-oxobutanoic acid (R05071, EC 1.1.1.86). Catalysed by ketol-acid reductoisomerase: ilvC (AB6B39_14865).
3) 3-Hydroxy-3-methyl-2-oxobutanoic acid => (R)-2,3-Dihydroxy-3-methylbutanoate. (R)-2,3-Dihydroxy-3-methylbutanoate + NADP+ <=> 3-Hydroxy-3-methyl-2-oxobutanoic acid + NADPH + H+ (R04440, EC 1.1.1.86). Catalysed by ketol-acid reductoisomerase: ilvC.
- Alternative to steps 2-3: (S)-2-Acetolactate => (R)-2,3-Dihydroxy-3-methylbutanoate. (R)-2,3-Dihydroxy-3-methylbutanoate + NADP+ <=> (S)-2-Acetolactate + NADPH + H+ (R04439, EC 1.1.1.86). Catalysed by ketol-acid reductoisomerase: ilvC.
4) (R)-2,3-Dihydroxy-3-methylbutanoate <=> 3-Methyl-2-oxobutanoic acid. (R)-2,3-Dihydroxy-3-methylbutanoate <=> 3-Methyl-2-oxobutanoic acid + H2O (R04441, EC 4.2.1.9). Catalysed by dihydroxy-acid dehydratase: AB6B39_14860.
5) 3-Methyl-2-oxobutanoic acid <=> L-Valine. L-Valine + 2-Oxoglutarate <=> 3-Methyl-2-oxobutanoic acid + L-Glutamate (R01214, EC 2.6.1.42). Catalysed by branched-chain amino acid aminotransferase: AB6B39_10425.
6) New starting compound: 2-Oxobutanoate <=> (S)-2-Aceto-2-hydroxybutanoate. Pyruvate + 2-Oxobutanoate <=> (S)-2-Aceto-2-hydroxybutanoate + CO2 (R08648, EC 2.2.1.6). Catalysed by acetolactate synthase I/II/III large subunit: ilvG; acetolactate synthase II small subunit: AB6B39_14885.
7) (S)-2-Aceto-2-hydroxybutanoate <=> (R)-3-Hydroxy-3-methyl-2-oxopentanoate (R05069, EC 1.1.1.86). Catalysed by ketol-acid reductoisomerase: ilvC.
8) (R)-3-Hydroxy-3-methyl-2-oxopentanoate => (R)-2,3-Dihydroxy-3-methylpentanoate. (R)-2,3-Dihydroxy-3-methylpentanoate + NADP+ <=> (R)-3-Hydroxy-3-methyl-2-oxopentanoate + NADPH + H+ (R05068, EC 1.1.1.86). Catalysed by ketol-acid reductoisomerase: ilvC.
9) (R)-2,3-Dihydroxy-3-methylpentanoate <=> (S)-3-Methyl-2-oxopentanoic acid. (R)-2,3-Dihydroxy-3-methylpentanoate <=> (S)-3-Methyl-2-oxopentanoic acid + H2O (R05070, EC 4.2.1.9). Catalysed by dihydroxy-acid dehydratase: AB6B39_14860.
10) (S)-3-Methyl-2-oxopentanoic acid <=> L-Isoleucine. L-Isoleucine + 2-Oxoglutarate <=> (S)-3-Methyl-2-oxopentanoic acid + L-Glutamate (R02199, EC 2.6.1.42). Catalysed by branched-chain amino acid aminotransferase: AB6B39_10425.

## Reaction sequence 4
1) 5-Phospho-alpha-D-ribose 1-diphosphate + L-Glutamine <=> 5-Phosphoribosylamine. 5-Phosphoribosylamine + Diphosphate + L-Glutamate <=> L-Glutamine + 5-Phospho-alpha-D-ribose 1-diphosphate + H2O (R01072, EC 2.4.2.14). Catalysed by amidophosphoribosyltransferase: purF (AB6B39_11105).
2) 5-Phosphoribosylamine <=> 5'-Phosphoribosylglycinamide. ATP + 5-Phosphoribosylamine + Glycine <=> ADP + Orthophosphate + 5'-Phosphoribosylglycinamide (R04144, EC 6.3.4.13). Catalysed by phosphoribosylamine---glycine ligase: purD (AB6B39_13895).
3) 5'-Phosphoribosylglycinamide <=> 5'-Phosphoribosyl-N-formylglycinamide. 10-Formyltetrahydrofolate + 5'-Phosphoribosylglycinamide <=> Tetrahydrofolate + 5'-Phosphoribosyl-N-formylglycinamide (R04325, EC 2.1.2.2). Catalysed by phosphoribosylglycinamide formyltransferase 1: purN (AB6B39_13800).
4) 5'-Phosphoribosyl-N-formylglycinamide <=> 2-(Formamido)-N1-(5'-phosphoribosyl)acetamidine. ATP + 5'-Phosphoribosyl-N-formylglycinamide + L-Glutamine + H2O <=> ADP + Orthophosphate + 2-(Formamido)-N1-(5'-phosphoribosyl)acetamidine + L-Glutamate (R04463, EC 6.3.5.3). Catalysed by phosphoribosylformylglycinamidine synthase subunit PurS: purS (AB6B39_11235); phosphoribosylformylglycinamidine synthase subunit PurQ / glutaminase: purQ (AB6B39_11240); phosphoribosylformylglycinamidine synthase subunit PurL: purL (AB6B39_11245).
5) 2-(Formamido)-N1-(5'-phosphoribosyl)acetamidine <=> Aminoimidazole ribotide. ATP + 2-(Formamido)-N1-(5'-phosphoribosyl)acetamidine <=> ADP + Orthophosphate + Aminoimidazole ribotide (R04208, EC 6.3.3.1). Catalysed by phosphoribosylformylglycinamidine cyclo-ligase: purM (AB6B39_13795).
6) Aminoimidazole ribotide <=> 5-Carboxyamino-1-(5-phospho-D-ribosyl)imidazole. ATP + Aminoimidazole ribotide + HCO3- <=> ADP + Orthophosphate + 5-Carboxyamino-1-(5-phospho-D-ribosyl)imidazole (R07404, EC 6.3.4.18). Catalysed by 5-(carboxyamino)imidazole ribonucleotide synthase: AB6B39_14200.
7) 5-Carboxyamino-1-(5-phospho-D-ribosyl)imidazole <=> 1-(5-Phospho-D-ribosyl)-5-amino-4-imidazolecarboxylate (R07405, EC 5.4.99.18). Catalysed by 5-(carboxyamino)imidazole ribonucleotide mutase: purE (AB6B39_14195).
8) 1-(5-Phospho-D-ribosyl)-5-amino-4-imidazolecarboxylate <=> 1-(5'-Phosphoribosyl)-5-amino-4-(N-succinocarboxamide)-imidazole. ATP + 1-(5-Phospho-D-ribosyl)-5-amino-4-imidazolecarboxylate + L-Aspartate <=> ADP + Orthophosphate + 1-(5'-Phosphoribosyl)-5-amino-4-(N-succinocarboxamide)-imidazole (R04591, EC 6.3.2.6). Catalysed by phosphoribosylaminoimidazole-succinocarboxamide synthase: purC (AB6B39_11230).
9) 1-(5'-Phosphoribosyl)-5-amino-4-(N-succinocarboxamide)-imidazole <=> 1-(5'-Phosphoribosyl)-5-amino-4-imidazolecarboxamide. 1-(5'-Phosphoribosyl)-5-amino-4-(N-succinocarboxamide)-imidazole <=> Fumarate + 1-(5'-Phosphoribosyl)-5-amino-4-imidazolecarboxamide (R04559, EC 4.3.2.2). Catalysed by adenylosuccinate lyase: purB (AB6B39_08410).
10) 1-(5'-Phosphoribosyl)-5-amino-4-imidazolecarboxamide <=> 1-(5'-Phosphoribosyl)-5-formamido-4-imidazolecarboxamide. 10-Formyltetrahydrofolate + 1-(5'-Phosphoribosyl)-5-amino-4-imidazolecarboxamide <=> Tetrahydrofolate + 1-(5'-Phosphoribosyl)-5-formamido-4-imidazolecarboxamide (R04560, EC 2.1.2.3). Catalysed by phosphoribosylaminoimidazolecarboxamide formyltransferase / IMP cyclohydrolase: purH (AB6B39_00605).
11) 1-(5'-Phosphoribosyl)-5-formamido-4-imidazolecarboxamide <=> IMP. IMP + H2O <=> 1-(5'-Phosphoribosyl)-5-formamido-4-imidazolecarboxamide (R01127, EC 3.5.4.10). Catalysed by phosphoribosylaminoimidazolecarboxamide formyltransferase / IMP cyclohydrolase: purH.

## Reaction sequence 5
1) D-Fructose 6-phosphate <=> D-Glucosamine 6-phosphate. L-Glutamine + D-Fructose 6-phosphate <=> L-Glutamate + D-Glucosamine 6-phosphate (R00768, EC 2.6.1.16). Catalysed by glutamine---fructose-6-phosphate transaminase (isomerizing): glmS (AB6B39_01720).
2) D-Glucosamine 6-phosphate <=> alpha-D-Glucosamine 1-phosphate. alpha-D-Glucosamine 1-phosphate <=> D-Glucosamine 6-phosphate (R02060, EC 5.4.2.10). Catalysed by phosphoglucosamine mutase: glmM (AB6B39_11470).
3) alpha-D-Glucosamine 1-phosphate <=> N-Acetyl-alpha-D-glucosamine 1-phosphate. Acetyl-CoA + alpha-D-Glucosamine 1-phosphate <=> CoA + N-Acetyl-alpha-D-glucosamine 1-phosphate (R05332, EC 2.3.1.157). Catalysed by bifunctional UDP-N-acetylglucosamine pyrophosphorylase / glucosamine-1-phosphate N-acetyltransferase: glmU (AB6B39_09010).
4) N-Acetyl-alpha-D-glucosamine 1-phosphate <=> UDP-N-acetyl-alpha-D-glucosamine. UTP + N-Acetyl-alpha-D-glucosamine 1-phosphate <=> Diphosphate + UDP-N-acetyl-alpha-D-glucosamine (R00416, EC 2.7.7.23). Catalysed by bifunctional UDP-N-acetylglucosamine pyrophosphorylase / glucosamine-1-phosphate N-acetyltransferase: glmU.
5) UDP-N-acetyl-alpha-D-glucosamine <=> UDP-N-acetyl-3-(1-carboxyvinyl)-D-glucosamine. Phosphoenolpyruvate + UDP-N-acetyl-alpha-D-glucosamine <=> UDP-N-acetyl-3-(1-carboxyvinyl)-D-glucosamine + Orthophosphate (R00660, EC 2.5.1.7). Catalysed by UDP-N-acetylglucosamine 1-carboxyvinyltransferase: murA (AB6B39_09605).
6) UDP-N-acetyl-3-(1-carboxyvinyl)-D-glucosamine <=> UDP-N-acetylmuramate. UDP-N-acetylmuramate + NAD+ <=> UDP-N-acetyl-3-(1-carboxyvinyl)-D-glucosamine + NADH + H+ (R03191, EC 1.3.1.98). Catalysed by UDP-N-acetylmuramate dehydrogenase: murB (AB6B39_11330). Alternatively: UDP-N-acetylmuramate + NADP+ <=> UDP-N-acetyl-3-(1-carboxyvinyl)-D-glucosamine + NADPH + H+ (R03192, EC 1.3.1.98). Catalysed by UDP-N-acetylmuramate dehydrogenase: murB.

## Reaction sequence 6 (genes listed for only part of it)
1) GTP <=> Formamidopyrimidine nucleoside triphosphate. GTP + H2O <=> Formamidopyrimidine nucleoside triphosphate (R00428, EC 3.5.4.16). Catalysed by GTP cyclohydrolase IA: folE (AB6B39_13550), folE (AB6B39_13885).
2) Formamidopyrimidine nucleoside triphosphate <=> 2,5-Diaminopyrimidine nucleoside triphosphate. Formamidopyrimidine nucleoside triphosphate + H2O <=> 2,5-Diaminopyrimidine nucleoside triphosphate + Formate (R05046, EC 3.5.4.16). Catalysed by GTP cyclohydrolase IA: folE.
3) 2,5-Diaminopyrimidine nucleoside triphosphate <=> 2,5-Diamino-6-(5'-triphosphoryl-3',4'-trihydroxy-2'-oxopentyl)-amino-4-oxopyrimidine (R05048, EC 3.5.4.16). Catalysed by GTP cyclohydrolase IA: folE.
4) 2,5-Diamino-6-(5'-triphosphoryl-3',4'-trihydroxy-2'-oxopentyl)-amino-4-oxopyrimidine <=> 7,8-Dihydroneopterin 3'-triphosphate. 7,8-Dihydroneopterin 3'-triphosphate + H2O <=> 2,5-Diamino-6-(5'-triphosphoryl-3',4'-trihydroxy-2'-oxopentyl)-amino-4-oxopyrimidine (R04639, EC 3.5.4.16). Catalysed by GTP cyclohydrolase IA: folE.
5) 7,8-Dihydroneopterin 3'-triphosphate <=> 6-Carboxy-5,6,7,8-tetrahydropterin. Reaction R09959.
6) 6-Carboxy-5,6,7,8-tetrahydropterin <=> 7-Carboxy-7-carbaguanine. 6-Carboxy-5,6,7,8-tetrahydropterin <=> 7-Carboxy-7-carbaguanine + Ammonia (R10002, EC 4.3.99.3). Catalysed by 7-carboxy-7-deazaguanine synthase: queE (AB6B39_11070).
7) 7-Carboxy-7-carbaguanine <=> 7-Cyano-7-carbaguanine. 2 ATP + Ammonia + 7-Carboxy-7-carbaguanine <=> 2 AMP + 2 Diphosphate + 7-Cyano-7-carbaguanine (R09978, EC 6.3.4.20). Catalysed by 7-cyano-7-deazaguanine synthase: queC (AB6B39_11075).
8) 7-Cyano-7-carbaguanine <=> 7-Aminomethyl-7-carbaguanine. 7-Aminomethyl-7-carbaguanine + 2 NADP+ <=> 7-Cyano-7-carbaguanine + 2 NADPH + 2 H+ (R07605, EC 1.7.1.13). Catalysed by 7-cyano-7-deazaguanine reductase: queF (AB6B39_09035).

## Reaction sequence 7
1) Glycerone phosphate <=> D-Glyceraldehyde 3-phosphate. D-Glyceraldehyde 3-phosphate <=> Glycerone phosphate (R01015, EC 5.3.1.1). Catalysed by triosephosphate isomerase (TIM): tpiA (AB6B39_08970).
2) D-Glyceraldehyde 3-phosphate <=> 3-Phospho-D-glyceroyl phosphate. D-Glyceraldehyde 3-phosphate + Orthophosphate + NAD+ <=> 3-Phospho-D-glyceroyl phosphate + NADH + H+ (R01061, EC 1.2.1.12). Catalysed by glyceraldehyde 3-phosphate dehydrogenase (phosphorylating): gap (AB6B39_02895), gap (AB6B39_06665).
3) 3-Phospho-D-glyceroyl phosphate <=> 3-Phospho-D-glycerate. ATP + 3-Phospho-D-glycerate <=> ADP + 3-Phospho-D-glyceroyl phosphate (R01512, EC 2.7.2.3). Catalysed by phosphoglycerate kinase: pgk (AB6B39_02900).
4) 3-Phospho-D-glycerate <=> 2-Phospho-D-glycerate. 2-Phospho-D-glycerate <=> 3-Phospho-D-glycerate (R01518, EC 5.4.2.11). Catalysed by 2,3-bisphosphoglycerate-dependent phosphoglycerate mutase: gpmA (AB6B39_13545).
5) 2-Phospho-D-glycerate <=> Phosphoenolpyruvate. 2-Phospho-D-glycerate <=> Phosphoenolpyruvate + H2O (R00658, EC 4.2.1.11). Catalysed by enolase 1/2/3: eno (AB6B39_07875).
6) Phosphoenolpyruvate <=> Pyruvate. ATP + Pyruvate <=> ADP + Phosphoenolpyruvate (R00200, EC 2.7.1.40). Catalysed by pyruvate kinase: pyk (AB6B39_13740).

## Reaction sequence 8
1) IMP <=> Xanthosine 5'-phosphate. IMP + NAD+ + H2O <=> Xanthosine 5'-phosphate + NADH + H+ (R01130, EC 1.1.1.205). Catalysed by IMP dehydrogenase: guaB (AB6B39_09530).
2) Xanthosine 5'-phosphate <=> GMP. ATP + Xanthosine 5'-phosphate + Ammonia <=> AMP + Diphosphate + GMP (R01230, EC 6.3.5.2). Catalysed by GMP synthase (glutamine-hydrolysing): guaA (AB6B39_09520). Alternatively: ATP + Xanthosine 5'-phosphate + L-Glutamine + H2O <=> AMP + Diphosphate + GMP + L-Glutamate (R01231, EC 6.3.5.2). Catalysed by GMP synthase (glutamine-hydrolysing): guaA.
3) GMP <=> GDP. ATP + GMP <=> ADP + GDP (R00332, EC 2.7.4.8). Catalysed by guanylate kinase: gmk (AB6B39_12085).
4) GDP <=> GTP. ATP + GDP <=> ADP + GTP (R00330, EC 2.7.4.6). Catalysed by nucleoside-diphosphate kinase: ndk (AB6B39_13805).

## Reaction sequence 9 (genes listed for only part of it)
1) 2-Oxoglutarate + Enzyme N6-(lipoyl)lysine => [Dihydrolipoyllysine-residue succinyltransferase] S-succinyldihydrolipoyllysine. Reaction R00621 then R03316 or R01700.
2) [Dihydrolipoyllysine-residue succinyltransferase] S-succinyldihydrolipoyllysine => Succinyl-CoA + Enzyme N6-(dihydrolipoyl)lysine. Succinyl-CoA + Enzyme N6-(dihydrolipoyl)lysine <=> CoA + [Dihydrolipoyllysine-residue succinyltransferase] S-succinyldihydrolipoyllysine (R02570, EC 2.3.1.61). Catalysed by 2-oxoglutarate dehydrogenase E2 component (dihydrolipoamide succinyltransferase): odhB (AB6B39_13470).
3) Enzyme N6-(dihydrolipoyl)lysine <=> Enzyme N6-(lipoyl)lysine. Enzyme N6-(dihydrolipoyl)lysine + NAD+ <=> Enzyme N6-(lipoyl)lysine + NADH + H+ (R07618, EC 1.8.1.4). Catalysed by dihydrolipoyl dehydrogenase: lpdA (AB6B39_07930), lpdA (AB6B39_13720).
4) Succinyl-CoA <=> Succinate. ATP + Succinate + CoA <=> ADP + Orthophosphate + Succinyl-CoA (R00405, EC 6.2.1.5). Catalysed by succinyl-CoA synthetase alpha subunit: sucD (AB6B39_13485); succinyl-CoA synthetase beta subunit: sucC (AB6B39_13510).
5) Succinate <=> Fumarate. Quinone + Succinate <=> Hydroquinone + Fumarate (R02164, EC 1.3.5.1). Catalysed by succinate dehydrogenase flavoprotein subunit: sdhA (AB6B39_14555); succinate dehydrogenase cytochrome b subunit: sdhC (AB6B39_14565).
6) Fumarate <=> (S)-Malate. (S)-Malate <=> Fumarate + H2O (R01082, EC 4.2.1.2). Catalysed by fumarate hydratase, class II: fumC (AB6B39_12420).
7) (S)-Malate <=> Oxaloacetate. (S)-Malate + NAD+ <=> Oxaloacetate + NADH + H+ (R00342, EC 1.1.1.37). Catalysed by malate dehydrogenase: mdh (AB6B39_11655).

## Reaction sequence 10
1) D-Fructose 6-phosphate + D-Glyceraldehyde 3-phosphate <=> D-Erythrose 4-phosphate + D-Xylulose 5-phosphate (R01067, EC 2.2.1.1). Catalysed by transketolase: tkt (AB6B39_09555).
2) D-Erythrose 4-phosphate + D-Fructose 6-phosphate <=> Sedoheptulose 7-phosphate + D-Glyceraldehyde 3-phosphate. Sedoheptulose 7-phosphate + D-Glyceraldehyde 3-phosphate <=> D-Erythrose 4-phosphate + D-Fructose 6-phosphate (R08575, EC 2.2.1.2). Catalysed by transaldolase: fsa (AB6B39_12010).
3) Sedoheptulose 7-phosphate + D-Glyceraldehyde 3-phosphate <=> D-Ribose 5-phosphate + D-Xylulose 5-phosphate (R01641, EC 2.2.1.1). Catalysed by transketolase: tkt.
4) D-Xylulose 5-phosphate <=> D-Ribulose 5-phosphate. D-Ribulose 5-phosphate <=> D-Xylulose 5-phosphate (R01529, EC 5.1.3.1). Catalysed by ribulose-phosphate 3-epimerase: rpe (AB6B39_00620).
5) D-Ribulose 5-phosphate <=> D-Ribose 5-phosphate. D-Ribose 5-phosphate <=> D-Ribulose 5-phosphate (R01056, EC 5.3.1.6). Catalysed by ribose 5-phosphate isomerase A: rpiA (AB6B39_09015).

## Reaction sequence 11 (genes listed for only part of it)
1) Phosphoenolpyruvate + D-Erythrose 4-phosphate <=> 2-Dehydro-3-deoxy-D-arabino-heptonate 7-phosphate. Reaction R01826.
2) 2-Dehydro-3-deoxy-D-arabino-heptonate 7-phosphate <=> 3-Dehydroquinate. 2-Dehydro-3-deoxy-D-arabino-heptonate 7-phosphate <=> 3-Dehydroquinate + Orthophosphate (R03083, EC 4.2.3.4). Catalysed by 3-dehydroquinate synthase: aroB (AB6B39_02765).
3) 3-Dehydroquinate <=> 3-Dehydroshikimate. Reaction R03084.
4) 3-Dehydroshikimate <=> Shikimate. Shikimate + NADP+ <=> 3-Dehydroshikimate + NADPH + H+ (R02413, EC 1.1.1.25). Catalysed by shikimate dehydrogenase: aroE (AB6B39_01830).
5) Shikimate <=> Shikimate 3-phosphate. Reaction R02412.
6) Shikimate 3-phosphate <=> 5-O-(1-Carboxyvinyl)-3-phosphoshikimate. Phosphoenolpyruvate + Shikimate 3-phosphate <=> Orthophosphate + 5-O-(1-Carboxyvinyl)-3-phosphoshikimate (R03460, EC 2.5.1.19). Catalysed by 3-phosphoshikimate 1-carboxyvinyltransferase: aroA (AB6B39_05805).
7) 5-O-(1-Carboxyvinyl)-3-phosphoshikimate <=> Chorismate. 5-O-(1-Carboxyvinyl)-3-phosphoshikimate <=> Chorismate + Orthophosphate (R01714, EC 4.2.3.5). Catalysed by chorismate synthase: aroC (AB6B39_12230).

## Reaction sequence 12 (genes listed for only part of it)
1) Chorismate <=> Anthranilate. Chorismate + Ammonia <=> Anthranilate + Pyruvate + H2O (R00985, EC 4.1.3.27). Catalysed by anthranilate synthase component I: trpE (AB6B39_08960). Alternatively: Chorismate + L-Glutamine <=> Anthranilate + Pyruvate + L-Glutamate (R00986, EC 4.1.3.27). Catalysed by anthranilate synthase component I: trpE.
2) Anthranilate <=> N-(5-Phospho-D-ribosyl)anthranilate. Reaction R01073.
3) N-(5-Phospho-D-ribosyl)anthranilate <=> 1-(2-Carboxyphenylamino)-1-deoxy-D-ribulose 5-phosphate. Reaction R03509.
4) 1-(2-Carboxyphenylamino)-1-deoxy-D-ribulose 5-phosphate <=> Indoleglycerol phosphate. 1-(2-Carboxyphenylamino)-1-deoxy-D-ribulose 5-phosphate <=> Indoleglycerol phosphate + CO2 + H2O (R03508, EC 4.1.1.48). Catalysed by indole-3-glycerol phosphate synthase: trpC (AB6B39_10155).
5) Indoleglycerol phosphate <=> L-Tryptophan. L-Serine + Indoleglycerol phosphate <=> L-Tryptophan + D-Glyceraldehyde 3-phosphate + H2O (R02722, EC 4.2.1.20). Catalysed by tryptophan synthase alpha chain: trpA (AB6B39_08800).

## Reaction sequence 13 (genes listed for only part of it)
1) L-Histidine <=> Urocanate. L-Histidine <=> Urocanate + Ammonia (R01168, EC 4.3.1.3). Catalysed by histidine ammonia-lyase: hutH (AB6B39_05225).
2) Urocanate <=> 4-Imidazolone-5-propanoate. 4-Imidazolone-5-propanoate <=> Urocanate + H2O (R02914, EC 4.2.1.49). Catalysed by urocanate hydratase: hutU (AB6B39_05230).
3) 4-Imidazolone-5-propanoate <=> N-Formimino-L-glutamate. 4-Imidazolone-5-propanoate + H2O <=> N-Formimino-L-glutamate (R02288, EC 3.5.2.7). Catalysed by imidazolonepropionase: hutI (AB6B39_05220).
4) N-Formimino-L-glutamate <=> N-Formyl-L-glutamate. Reaction R02286.
5) N-Formyl-L-glutamate <=> L-Glutamate. Reaction R00525.
- Alternative to steps 4-5: N-Formimino-L-glutamate <=> L-Glutamate. N-Formimino-L-glutamate + H2O <=> L-Glutamate + Formamide (R02285, EC 3.5.3.8). Catalysed by formiminoglutamase: hutG (AB6B39_05210).

## Reaction sequence 14 (genes listed for only part of it)
1) Acetyl-CoA + Oxaloacetate <=> Citrate. Reaction R00351.
2) Citrate <=> cis-Aconitate. Citrate <=> cis-Aconitate + H2O (R01325, EC 4.2.1.3). Catalysed by aconitate hydratase A / 2-methylisocitrate dehydratase: acnA (AB6B39_02080).
3) cis-Aconitate <=> Isocitrate. Isocitrate <=> cis-Aconitate + H2O (R01900, EC 4.2.1.3). Catalysed by aconitate hydratase A / 2-methylisocitrate dehydratase: acnA.
4) Isocitrate <=> Glyoxylate. Reaction R00479.
5) Acetyl-CoA + Glyoxylate <=> (S)-Malate. (S)-Malate + CoA <=> Acetyl-CoA + H2O + Glyoxylate (R00472, EC 2.3.3.9). Catalysed by malate synthase: aceB (AB6B39_00505).
6) (S)-Malate <=> Oxaloacetate. Reaction R00342 (mdh), as in step 7 of reaction sequence 9.

## Reaction sequence 15
1) L-Valine <=> 3-Methyl-2-oxobutanoic acid. Reaction R01214 (AB6B39_10425), as in step 5 of reaction sequence 3.
2) 3-Methyl-2-oxobutanoic acid <=> 2-Dehydropantoate. 5,10-Methylenetetrahydrofolate + 3-Methyl-2-oxobutanoic acid + H2O <=> Tetrahydrofolate + 2-Dehydropantoate (R01226, EC 2.1.2.11). Catalysed by 3-methyl-2-oxobutanoate hydroxymethyltransferase: panB (AB6B39_11145).

The pathway described above: Metabolic pathways - Algimonas porphyrae
KEGG pathway apop01100
Class: Pathway map
